MetaCyc:CMP phosphorylation in an organism or community that the file does not name
Subsystem of Model Exported from COBRA Toolbox (emilpaulitz/PCM), a genome-scale metabolic model of an organism or community that the file does not name. It holds 3 reactions and 1 gene.

1. ATP:CMP phosphotransferase (R00512), EC 2.7.4.14, 2.7.4.25
   Adenosine 5-triphosphate + Cytidine 5-monophosphate + 0.448197 prot_standard -> Adenosine 5-diphosphate + CDP  (chloroplast)
   Note: Imported from aragem model, gpr from Uniprot

2. ATP:CMP phosphotransferase (reversible) (R00512_REV), EC 2.7.4.14, 2.7.4.25
   Adenosine 5-diphosphate + CDP + 0.448197 prot_standard -> Adenosine 5-triphosphate + Cytidine 5-monophosphate  (chloroplast)
   Note: Imported from aragem model, gpr from Uniprot

3. ATP:CDP phosphotransferase (R00570), EC 2.7.4.6
   Adenosine 5-triphosphate + CDP + 0.00284732 prot_G01474 -> Adenosine 5-diphosphate + Cytidine triphosphate  (chloroplast)
   Genes: ATAre_1_5G61000